Path2Models BMID000000142746: Isoquinoline alkaloid biosynthesis
Organism: Pseudomonas aeruginosa DK2
3 reactions and 6 genes.
The model assigns no subsystems; reactions are grouped by the KEGG pathway of their KEGG reaction, so a group may be only a fragment of its pathway. Arrows are two-way because the pipeline did not curate directions.

reaction | equation | compartment | EC | gene rule | PMID
4-(2-Aminoethyl)-1,2-benzenediol:oxygen oxidoreductase(deaminating)(flavin-containing) | H2O + dopamine + dioxygen ⇌ 3,4-dihydroxyphenylacetaldehyde + NH4(+) + hydrogen peroxide | intracellular | 1.4.3.21, 1.4.3.4, 1.4.3.6, 1.4.9.2 | PADK2_02120 | -
L-Tyrosine:oxygen oxidoreductase (deaminating) | H(+) + H2O + dioxygen + L-tyrosine zwitterion ⇌ H(+) + NH4(+) + 3-(4-hydroxyphenyl)pyruvate + hydrogen peroxide | intracellular | 1.4.3.2 | PADK2_08510 or PADK2_08635 or PADK2_12585 or PADK2_21350 or PADK2_23165 | -
L-tyrosine:2-oxoglutarate aminotransferase | 2-oxoglutarate + L-tyrosine zwitterion ⇌ 3-(4-hydroxyphenyl)pyruvate + L-glutamate | intracellular | 2.6.1.1, 2.6.1.5, 2.6.1.57, 2.6.1.9 | PADK2_08510 or PADK2_12585 or PADK2_23165 or PADK2_08635 or PADK2_21350 | -